Taurine and hypotaurine metabolism in Clostridioides difficile
Subsystem of 1496.6008 (emmamglass/ProbioticsAndWomensHealth), a genome-scale metabolic model of Clostridioides difficile. It holds 3 reactions and 5 genes.
The model file names no subsystems; reactions are grouped by the subsystem or pathway that their identifiers have in BiGG, VMH, KEGG or MetaCyc, so a group may be only a fragment of its pathway.
Identifiers like cdc:CD196_2524 are KEGG genes, often of other species, which seem to stand in for this genome's matching genes.

1. Acetyl-Coa:Phosphate Acetyltransferase (rxn34298_c), EC 2.3.1.8
   Phosphate + Acetyl-CoA <=> Acetylphosphate + CoA  (cytosol)
   Genes: cdc:CD196_2524 or rtg:NCTC13098_06494 or pdc:CDIF630_02124

2. Acetate Kinase (Ec:2.7.2.1) (rxn34299_c), EC 2.7.2.15
   ATP + Acetate <=> ADP + Acetylphosphate  (cytosol)
   Genes: cdf:CD630_11750

3. (5-L-Glutamyl)-Peptide:Taurine 5-Glutamyltransferase (rxn06025_c), EC 2.3.2.2
   Taurine + (5-L-Glutamyl)-peptide <=> 5-Glutamyl-taurine + Peptide  (cytosol)
   Genes: cdf:CD630_15340